One subsystem of Latilactobacillus_curvatus_ELA204098__testmultiplegenomes.RAST.fbamodel (TheMEMOLab/SalmonMicrobialGenomeAtlas_SMGA), a genome-scale metabolic model of Latilactobacillus curvatus: 9 reactions and 6 genes.
The model file names no subsystems; reactions are grouped by the subsystem or pathway that their identifiers have in BiGG, VMH, KEGG or MetaCyc, so a group may be only a fragment of its pathway.

reaction | equation | compartment | EC | gene rule | PMID
CoA:apo-[acyl-carrier-protein] pantetheinephosphotransferase | CoA + apo-ACP <-> Adenosine 3-5-bisphosphate + ACP | cytosol_0 | 2.7.8.-, 2.7.8.7 | Latilactobacillus_curvatus_ELA204098__testmultiplegenomes.RAST.CDS.1429 | -
ATP:pantothenate 4'-phosphotransferase | ATP + PAN -> ADP + H+ + 4-phosphopantothenate | cytosol_0 | 2.7.1.33 | Latilactobacillus_curvatus_ELA204098__testmultiplegenomes.RAST.CDS.1519 | -
4 Phosphopantothenate L cysteine ligase | CTP + L-Cysteine + 4-phosphopantothenate -> PPi + CMP + 2 H+ + (R)-4'-Phosphopantothenoyl-L-cysteine | cytosol_0 | 6.3.2.5 | Latilactobacillus_curvatus_ELA204098__testmultiplegenomes.RAST.CDS.525 | -
N-[(R)-4'-Phosphopantothenoyl]-L-cysteine carboxy-lyase | H+ + (R)-4'-Phosphopantothenoyl-L-cysteine -> CO2 + Phosphopantetheine | cytosol_0 | 4.1.1.36 | Latilactobacillus_curvatus_ELA204098__testmultiplegenomes.RAST.CDS.525 | -
ATP:pantetheine-4'-phosphate adenylyltransferase | ATP + Phosphopantetheine -> PPi + Dephospho-CoA | cytosol_0 | 2.7.7.3 | Latilactobacillus_curvatus_ELA204098__testmultiplegenomes.RAST.CDS.1058 | -
ATP:dephospho-CoA 3'-phosphotransferase | ATP + Dephospho-CoA -> ADP + CoA + H+ | cytosol_0 | 2.7.1.24 | Latilactobacillus_curvatus_ELA204098__testmultiplegenomes.RAST.CDS.698 | -
4 Phosphopantothenate L cysteine ligase | ATP + L-Cysteine + 4-phosphopantothenate -> PPi + AMP + 2 H+ + (R)-4'-Phosphopantothenoyl-L-cysteine | cytosol_0 | 6.3.2.5, 6.3.2.51 | Latilactobacillus_curvatus_ELA204098__testmultiplegenomes.RAST.CDS.525 | -
Pantoate NADP plus 2 oxidoreductase | NADP + Pantoate <-> NADPH + H+ + 2-Dehydropantoate | cytosol_0 | 1.1.1.169 | Latilactobacillus_curvatus_ELA204098__testmultiplegenomes.RAST.CDS.885 | -
ATP:pantothenate 4'-phosphotransferase | ATP + Pantetheine -> ADP + H+ + Phosphopantetheine | cytosol_0 | 2.7.1.33, 2.7.1.34 | Latilactobacillus_curvatus_ELA204098__testmultiplegenomes.RAST.CDS.1519 | -

Subsystem: Pantothenate and CoA biosynthesis